Heavy Metal Tolerance in an organism or community that the file does not name
Subsystem of model1 (rafaefarrukh/BSc_Thesis), a genome-scale metabolic model of an organism or community that the file does not name. It holds 4 reactions and 1 gene.
The model file names no subsystems; reactions are grouped by the subsystem or pathway that their identifiers have in BiGG, VMH, KEGG or MetaCyc, so a group may be only a fragment of its pathway.

- Cadmium [cytosol] + H+ [periplasm] => Cadmium [extracellular space] + H+ [cytosol]. Cadmium  Cd2  transport out via proton antiport  cytosolexternal, encoded by MPDKNC_01790.
- Cadmium [periplasm] + H+ [periplasm] => Cadmium [extracellular space] + H+ [cytosol]. Cadmium  Cd2  transport out via proton antiport  periplasmexternal, encoded by MPDKNC_01790.
- H+ [periplasm] + Zinc [cytosol] => H+ [cytosol] + Zinc [extracellular space]. Zinc  Zn2  transport out via proton antiport  cytosolexternal, encoded by MPDKNC_01790.
- H+ [periplasm] + Zinc [periplasm] => H+ [cytosol] + Zinc [extracellular space]. Zinc  Zn2  transport out via proton antiport  periplasmexternal, encoded by MPDKNC_01790.